A KEGG organism pathway
Organism: Deinococcus deserti (Prokaryotes > Bacteria > Deinococcota > Deinococcus) (part 2 of 3)
Derived from the reference map by orthology, which does not show that the pathway is active here.

Reaction sequence 16 (genes listed for only part of it)
Step 2: 2-Dehydro-3-deoxy-D-arabino-heptonate 7-phosphate <=> 3-Dehydroquinate. 2-Dehydro-3-deoxy-D-arabino-heptonate 7-phosphate <=> 3-Dehydroquinate + Orthophosphate (R03083, EC 4.2.3.4). Catalysed by 3-dehydroquinate synthase: aroB (Deide_17670).
Step 3: 3-Dehydroquinate <=> 3-Dehydroshikimate. 3-Dehydroquinate <=> 3-Dehydroshikimate + H2O (R03084, EC 4.2.1.10). Catalysed by 3-dehydroquinate dehydratase II: aroQ (Deide_17680), Deide_1p01350.
Step 4: 3-Dehydroshikimate <=> Shikimate. Reaction R02413. No gene is listed for this step.
Step 5: Shikimate <=> Shikimate 3-phosphate. ATP + Shikimate <=> ADP + Shikimate 3-phosphate (R02412, EC 2.7.1.71). Catalysed by shikimate kinase: aroK (Deide_17660).
Step 6: Shikimate 3-phosphate <=> 5-O-(1-Carboxyvinyl)-3-phosphoshikimate. Phosphoenolpyruvate + Shikimate 3-phosphate <=> Orthophosphate + 5-O-(1-Carboxyvinyl)-3-phosphoshikimate (R03460, EC 2.5.1.19). Catalysed by 3-phosphoshikimate 1-carboxyvinyltransferase: Deide_08940.
Step 7: 5-O-(1-Carboxyvinyl)-3-phosphoshikimate <=> Chorismate. 5-O-(1-Carboxyvinyl)-3-phosphoshikimate <=> Chorismate + Orthophosphate (R01714, EC 4.2.3.5). Catalysed by chorismate synthase: aroC (Deide_17650).

Reaction sequence 17 (genes listed for only part of it)
Step 1: D-Ribulose 1,5-bisphosphate <=> 2-Phosphoglycolate + 3-Phospho-D-glycerate. Reaction R03140. No gene is listed for this step.
Step 2: 2-Phosphoglycolate <=> Glycolate. Reaction R01334. No gene is listed for this step.
Step 3: Glycolate + Oxygen <=> Glyoxylate + Hydrogen peroxide (R00475, EC 1.1.3.15). Catalysed by glycolate dehydrogenase FAD-linked subunit: Deide_14050; glycolate dehydrogenase iron-sulfur subunit: Deide_14060.
Step 4: Hydrogen peroxide <=> Oxygen. 2 Hydrogen peroxide <=> Oxygen + 2 H2O (R00009, EC 1.11.1.6). Catalysed by catalase: Deide_2p00330.
Step 5: From the product of step 3: Glyoxylate + L-Glutamate <=> 2-Oxoglutarate + Glycine. Glycine + 2-Oxoglutarate <=> Glyoxylate + L-Glutamate (R00372, EC 2.6.1.44, 2.6.1.-). Catalysed by alanine-glyoxylate transaminase / serine-glyoxylate transaminase / serine-pyruvate transaminase: Deide_11530; 2-aminoadipate transaminase: Deide_22070.
Alternative to step 5: Glyoxylate => Glycine. L-Alanine + Glyoxylate <=> Pyruvate + Glycine (R00369, EC 2.6.1.44, 2.6.1.-). Catalysed by alanine-glyoxylate transaminase / serine-glyoxylate transaminase / serine-pyruvate transaminase: Deide_11530; 2-aminoadipate transaminase: Deide_22070.
Step 6: Glycine <=> L-Serine. 5,10-Methylenetetrahydrofolate + Glycine + H2O <=> Tetrahydrofolate + L-Serine (R00945, EC 2.1.2.1). Catalysed by glycine hydroxymethyltransferase: glyA (Deide_20930).
Step 7: L-Serine + Glyoxylate <=> Hydroxypyruvate + Glycine (R00588, EC 2.6.1.45). Catalysed by alanine-glyoxylate transaminase / serine-glyoxylate transaminase / serine-pyruvate transaminase: Deide_11530.
Step 8: Hydroxypyruvate <=> D-Glycerate. Reaction R01388 or R01392. No gene is listed for this step.
Step 9: D-Glycerate <=> 3-Phospho-D-glycerate. Reaction R01514. No gene is listed for this step.
Step 10: From the product of step 7: Glycine <=> Ammonia. Glycine + Tetrahydrofolate + NAD+ <=> 5,10-Methylenetetrahydrofolate + Ammonia + CO2 + NADH + H+ (R01221, EC 1.4.1.27). Catalysed by glycine cleavage system P protein (glycine dehydrogenase): gcvP (Deide_04940); dihydrolipoyl dehydrogenase: Deide_20540, Deide_22710; glycine cleavage system T protein (aminomethyltransferase): gcvT (Deide_04960); glycine cleavage system H protein: gcvH (Deide_04950).

Reaction sequence 18 (genes listed for only part of it)
Step 1: Ammonia <=> L-Glutamine. ATP + L-Glutamate + Ammonia <=> ADP + Orthophosphate + L-Glutamine (R00253, EC 6.3.1.2). Catalysed by glutamine synthetase: Deide_12570, Deide_12580, glnA (Deide_3p00760).
Step 2: L-Glutamine <=> Carbamoyl phosphate. 2 ATP + L-Glutamine + HCO3- + H2O <=> 2 ADP + Orthophosphate + L-Glutamate + Carbamoyl phosphate (R00575, EC 6.3.5.5). Catalysed by carbamoyl-phosphate synthase large subunit: carB (Deide_00700); carbamoyl-phosphate synthase small subunit: Deide_00810.
Step 3: Carbamoyl phosphate <=> L-Citrulline. Carbamoyl phosphate + L-Ornithine <=> Orthophosphate + L-Citrulline (R01398, EC 2.1.3.3). Catalysed by ornithine carbamoyltransferase: argF (Deide_07060).
Step 4: L-Citrulline <=> N-(L-Arginino)succinate. ATP + L-Citrulline + L-Aspartate <=> AMP + Diphosphate + N-(L-Arginino)succinate (R01954, EC 6.3.4.5). Catalysed by argininosuccinate synthase: Deide_00720.
Step 5: N-(L-Arginino)succinate <=> L-Arginine. N-(L-Arginino)succinate <=> Fumarate + L-Arginine (R01086, EC 4.3.2.1). Catalysed by argininosuccinate lyase: Deide_00760, Deide_1p00670.
Step 6: L-Arginine <=> CO2 + Ammonia. Reaction R13308. No gene is listed for this step.

Reaction sequence 19 (genes listed for only part of it)
Step 1: L-Aspartate <=> 4-Phospho-L-aspartate. Reaction R00480 (Deide_11430), as in step 1 of reaction sequence 6.
Step 2: 4-Phospho-L-aspartate <=> L-Aspartate 4-semialdehyde. Reaction R02291 (asd), as in step 2 of reaction sequence 6.
Step 3: L-Aspartate 4-semialdehyde <=> (2S,4S)-4-Hydroxy-2,3,4,5-tetrahydrodipicolinate. L-Aspartate 4-semialdehyde + Pyruvate <=> (2S,4S)-4-Hydroxy-2,3,4,5-tetrahydrodipicolinate + H2O (R10147, EC 4.3.3.7). Catalysed by 4-hydroxy-tetrahydrodipicolinate synthase: dapA (Deide_3p00120), Deide_3p01100.
Step 4: (2S,4S)-4-Hydroxy-2,3,4,5-tetrahydrodipicolinate <=> 2,3,4,5-Tetrahydrodipicolinate. Reaction R04198 or R04199. No gene is listed for this step.
Step 5: 2,3,4,5-Tetrahydrodipicolinate <=> LL-2,6-Diaminoheptanedioate. Reaction R07613. No gene is listed for this step.
Step 6: LL-2,6-Diaminoheptanedioate <=> meso-2,6-Diaminoheptanedioate. Reaction R02735. No gene is listed for this step.
Step 7: meso-2,6-Diaminoheptanedioate <=> L-Lysine. meso-2,6-Diaminoheptanedioate <=> L-Lysine + CO2 (R00451, EC 4.1.1.20). Catalysed by diaminopimelate decarboxylase: lysA (Deide_12830).

Further reactions
3-Oxo-OPC8-CoA <=> OPC6-CoA. OPC6-CoA + Acetyl-CoA <=> CoA + 3-Oxo-OPC8-CoA (R07891, EC 2.3.1.16). Catalysed by acetyl-CoA acyltransferase: Deide_03560, Deide_09670, Deide_17240.
3-Oxo-OPC6-CoA <=> OPC4-CoA. OPC4-CoA + Acetyl-CoA <=> CoA + 3-Oxo-OPC6-CoA (R07895, EC 2.3.1.16). Catalysed by acetyl-CoA acyltransferase: Deide_03560, Deide_09670, Deide_17240.
3-Oxo-OPC4-CoA <=> (+)-7-Isojasmonic acid CoA. (+)-7-Isojasmonic acid CoA + Acetyl-CoA <=> CoA + 3-Oxo-OPC4-CoA (R07899, EC 2.3.1.16). Catalysed by acetyl-CoA acyltransferase: Deide_03560, Deide_09670, Deide_17240.
Acetyl-CoA <=> Acetoacetyl-CoA. 2 Acetyl-CoA <=> CoA + Acetoacetyl-CoA (R00238, EC 2.3.1.16, 2.3.1.9). Catalysed by acetyl-CoA C-acetyltransferase: phbA (Deide_01560), Deide_03560, Deide_09670, Deide_16670; acetyl-CoA acyltransferase: Deide_03560, Deide_09670, Deide_17240.
trans-Anhydromevalonate 5-phosphate <=> Isopentenyl phosphate. trans-Anhydromevalonate 5-phosphate <=> Isopentenyl phosphate + CO2 (R12895, EC 4.1.1.126). Catalysed by flavin prenyltransferase: Deide_00240.
(1R,6R)-6-Hydroxy-2-succinylcyclohexa-2,4-diene-1-carboxylate <=> 2-Succinylbenzoate. 2-Succinylbenzoate + H2O <=> (1R,6R)-6-Hydroxy-2-succinylcyclohexa-2,4-diene-1-carboxylate (R04031, EC 4.2.1.113). Catalysed by o-succinylbenzoate synthase: Deide_03010.
1,4-Dihydroxy-2-naphthoyl-CoA <=> 1,4-Dihydroxy-2-naphthoate. 1,4-Dihydroxy-2-naphthoyl-CoA + H2O <=> 1,4-Dihydroxy-2-naphthoate + CoA (R07262, EC 3.1.2.28). Catalysed by 1,4-dihydroxy-2-naphthoyl-CoA hydrolase: Deide_00430, Deide_3p01440.
Demethylmenaquinol <=> Menaquinol. Demethylmenaquinol + S-Adenosyl-L-methionine <=> Menaquinol + S-Adenosyl-L-homocysteine (R09736, EC 2.1.1.163). Catalysed by demethylmenaquinone methyltransferase / 2-methoxy-6-polyprenyl-1,4-benzoquinol methylase: ubiE (Deide_22750).
4-Hydroxybenzoate + all-trans-Polyprenyl diphosphate <=> 4-Hydroxy-3-polyprenylbenzoate. all-trans-Polyprenyl diphosphate + 4-Hydroxybenzoate <=> 4-Hydroxy-3-polyprenylbenzoate + Diphosphate (R05000, EC 2.5.1.39). Catalysed by 4-hydroxybenzoate polyprenyltransferase: Deide_01440.
4-Hydroxy-3-polyprenylbenzoate <=> 2-Polyprenylphenol. 2-Polyprenylphenol + CO2 <=> 4-Hydroxy-3-polyprenylbenzoate (R04985, EC 4.1.1.98). Catalysed by 4-hydroxy-3-polyprenylbenzoate decarboxylase: Deide_01420; flavin prenyltransferase: Deide_00240.
2-Methoxy-6-all-trans-polyprenyl-1,4-benzoquinol <=> 5-Methoxy-2-methyl-3-(all-trans-polyprenyl)benzene-1,4-diol. S-Adenosyl-L-methionine + 2-Methoxy-6-all-trans-polyprenyl-1,4-benzoquinol <=> S-Adenosyl-L-homocysteine + 5-Methoxy-2-methyl-3-(all-trans-polyprenyl)benzene-1,4-diol (R09737, EC 2.1.1.201). Catalysed by demethylmenaquinone methyltransferase / 2-methoxy-6-polyprenyl-1,4-benzoquinol methylase: ubiE.
D-Fructose 6-phosphate <=> D-Mannose 6-phosphate. D-Mannose 6-phosphate <=> D-Fructose 6-phosphate (R00772, EC 5.3.1.8). Catalysed by mannose-6-phosphate isomerase: manA (Deide_2p01530).
Anthraniloyl-CoA <=> 2-Methylquinolin-4-ol. Anthraniloyl-CoA + 2 Malonyl-CoA <=> 2-Methylquinolin-4-ol + 3 CO2 + 3 CoA (R12049, EC 2.3.1.-). Catalysed by acyl carrier protein: acpP (Deide_05740).
Indoleglycerol phosphate <=> Indole. Indoleglycerol phosphate <=> Indole + D-Glyceraldehyde 3-phosphate (R02340, EC 4.2.1.20). Catalysed by tryptophan synthase alpha chain: Deide_11750; tryptophan synthase beta chain: Deide_11760.
L-Methionine <=> S-Adenosyl-L-methionine. Orthophosphate + Diphosphate + S-Adenosyl-L-methionine <=> ATP + L-Methionine + H2O (R00177, EC 2.5.1.6). Catalysed by S-adenosylmethionine synthetase: metK (Deide_19790).
Chorismate <=> Prephenate (R01715, EC 5.4.99.5). Catalysed by 3-deoxy-7-phosphoheptulonate synthase / chorismate mutase: aroA.
Prephenate <=> Phenylpyruvate. Prephenate <=> Phenylpyruvate + H2O + CO2 (R01373, EC 4.2.1.51). Catalysed by prephenate dehydratase: Deide_11150.
Phenylpyruvate <=> L-Phenylalanine. L-Phenylalanine + 2-Oxoglutarate <=> Phenylpyruvate + L-Glutamate (R00694, EC 2.6.1.1, 2.6.1.9). Catalysed by aspartate aminotransferase: Deide_14530; histidinol-phosphate aminotransferase: Deide_02400, hisC.
L-Arogenate <=> L-Phenylalanine. L-Arogenate <=> L-Phenylalanine + H2O + CO2 (R00691, EC 4.2.1.51). Catalysed by prephenate dehydratase: Deide_11150.
O-Acetyl-L-serine + Hydrogen sulfide <=> L-Cysteine. O-Acetyl-L-serine + Hydrogen sulfide <=> L-Cysteine + Acetate (R00897, EC 2.5.1.47). Catalysed by cysteine synthase: cysK (Deide_07980), Deide_3p00320.
3-Dehydroshikimate <=> 3,4-Dihydroxybenzoate. 3-Dehydroshikimate <=> 3,4-Dihydroxybenzoate + H2O (R01627, EC 4.2.1.118). Catalysed by 3-dehydroshikimate dehydratase: Deide_1p01390.
trans,trans-Farnesyl diphosphate <=> all-trans-Octaprenyl diphosphate. trans,trans-Farnesyl diphosphate + 5 Isopentenyl diphosphate <=> all-trans-Octaprenyl diphosphate + 5 Diphosphate (R09248, EC 2.5.1.90). Catalysed by octaprenyl-diphosphate synthase: Deide_18250.
Acyl-carrier protein + Malonyl-CoA <=> Malonyl-[acyl-carrier protein]. Malonyl-CoA + Acyl-carrier protein <=> CoA + Malonyl-[acyl-carrier protein] (R01626, EC 2.3.1.39). Catalysed by [acyl-carrier-protein] S-malonyltransferase: fabD (Deide_05710).
Acetyl-CoA <=> Malonyl-CoA. ATP + Acetyl-CoA + HCO3- <=> ADP + Orthophosphate + Malonyl-CoA (R00742, EC 6.4.1.2). Catalysed by acetyl-CoA carboxylase, biotin carboxylase subunit: accC (Deide_03280); acetyl-CoA carboxylase carboxyl transferase subunit alpha: accA (Deide_01700); acetyl-CoA carboxylase carboxyl transferase subunit beta: Deide_01710; acetyl-CoA carboxylase biotin carboxyl carrier protein: accB (Deide_03290).
Acetaldehyde <=> Acetate. Acetaldehyde + NAD+ + H2O <=> Acetate + NADH + H+ (R00710, EC 1.2.1.3). Catalysed by aldehyde dehydrogenase (NAD+): Deide_21140, Deide_2p00500.
Acetate <=> Acetyl-CoA. ATP + Acetate + CoA <=> AMP + Diphosphate + Acetyl-CoA (R00235, EC 6.2.1.1). Catalysed by acetyl-CoA synthetase: acsA (Deide_05990), acsA (Deide_23060).
Propanoyl-CoA + Acetyl-CoA <=> 2-Methylacetoacetyl-CoA. Propanoyl-CoA + Acetyl-CoA <=> CoA + 2-Methylacetoacetyl-CoA (R00927, EC 2.3.1.16). Catalysed by acetyl-CoA acyltransferase: Deide_03560, Deide_09670, Deide_17240.
cis-beta-D-Glucosyl-2-hydroxycinnamate <=> cis-2-Hydroxycinnamate. cis-beta-D-Glucosyl-2-hydroxycinnamate + H2O <=> cis-2-Hydroxycinnamate + D-Glucose (R04998, EC 3.2.1.21). Catalysed by beta-glucosidase: Deide_00550.
Malonyl-CoA <=> Dodecanoyl-[acyl-carrier protein]. Malonyl-CoA + Acetyl-CoA <=> Dodecanoyl-[acyl-carrier protein] (R11671). Catalysed by 3-oxoacyl-[acyl-carrier protein] reductase: fabG (Deide_05730), Deide_07550, Deide_1p00030, Deide_3p00680; enoyl-[acyl-carrier protein] reductase I: fabI (Deide_19640); [acyl-carrier-protein] S-malonyltransferase: fabD.
L-Aspartate <=> Oxaloacetate. L-Aspartate + 2-Oxoglutarate <=> Oxaloacetate + L-Glutamate (R00355, EC 2.6.1.1). Catalysed by aspartate aminotransferase: Deide_14530.
Oxaloacetate <=> Phosphoenolpyruvate. ATP + Oxaloacetate <=> ADP + Phosphoenolpyruvate + CO2 (R00341, EC 4.1.1.49). Catalysed by phosphoenolpyruvate carboxykinase (ATP): pckA (Deide_12330).
Pyruvate <=> Phosphoenolpyruvate. ATP + Pyruvate + H2O <=> AMP + Phosphoenolpyruvate + Orthophosphate (R00199, EC 2.7.9.2). Catalysed by pyruvate, water dikinase: ppsA (Deide_17060).
Pyruvate <=> Phosphoenolpyruvate. ATP + Pyruvate <=> ADP + Phosphoenolpyruvate (R00200, EC 2.7.1.40). Catalysed by pyruvate kinase: pyk (Deide_00040).
Pyruvate <=> Acetyl-CoA. Pyruvate + CoA + NAD+ <=> Acetyl-CoA + CO2 + NADH + H+ (R00209, EC 1.2.1.104). Catalysed by pyruvate dehydrogenase E1 component subunit alpha: Deide_03910; pyruvate dehydrogenase E1 component subunit beta: pdhB (Deide_03900); pyruvate dehydrogenase E1 component: aceE (Deide_03160); dihydrolipoyl dehydrogenase: Deide_20540, Deide_22710; pyruvate dehydrogenase E2 component (dihydrolipoyllysine-residue acetyltransferase): aceF (Deide_03170).
4-Coumarate <=> 4-Hydroxystyrene. 4-Coumarate <=> 4-Hydroxystyrene + CO2 (R02952, EC 4.1.1.102). Catalysed by flavin prenyltransferase: Deide_00240.
Dopamine <=> 3,4-Dihydroxyphenylacetaldehyde. Dopamine + H2O + Oxygen <=> 3,4-Dihydroxyphenylacetaldehyde + Ammonia + Hydrogen peroxide (R04300, EC 1.4.3.4). Catalysed by monoamine oxidase: Deide_2p01780.
(S)-4-Hydroxymandelate <=> 4-Hydroxyphenylglyoxylate. (S)-4-Hydroxymandelate + Oxygen <=> 4-Hydroxyphenylglyoxylate + Hydrogen peroxide (R06633, EC 1.1.3.46). Catalysed by 4-hydroxymandelate oxidase: Deide_15560.
L-Tyrosine <=> 3-(4-Hydroxyphenyl)pyruvate. L-Tyrosine + 2-Oxoglutarate <=> 3-(4-Hydroxyphenyl)pyruvate + L-Glutamate (R00734, EC 2.6.1.1, 2.6.1.9). Catalysed by aspartate aminotransferase: Deide_14530; histidinol-phosphate aminotransferase: Deide_02400, hisC.
Isopentenyl diphosphate + Geranyl diphosphate <=> 2-cis,6-trans-Farnesyl diphosphate. Geranyl diphosphate + Isopentenyl diphosphate <=> 2-cis,6-trans-Farnesyl diphosphate + Diphosphate (R08528, EC 2.5.1.68). Catalysed by short-chain Z-isoprenyl diphosphate synthase: uppS (Deide_01980).
Dimethylallyl diphosphate <=> tRNA containing 6-isopentenyladenosine. Dimethylallyl diphosphate + tRNA adenine <=> Diphosphate + tRNA containing 6-isopentenyladenosine (R01122, EC 2.5.1.75). Catalysed by tRNA dimethylallyltransferase: Deide_11300.
Dimethylallyl diphosphate <=> 1-Hydroxy-2-methyl-2-butenyl 4-diphosphate. Dimethylallyl diphosphate + 2 Oxidized ferredoxin + H2O <=> 1-Hydroxy-2-methyl-2-butenyl 4-diphosphate + 2 Reduced ferredoxin + 2 H+ (R08210, EC 1.17.7.4). Catalysed by 4-hydroxy-3-methylbut-2-en-1-yl diphosphate reductase: Deide_10440.
Chorismate <=> 3-[(1-Carboxyvinyl)oxy]benzoate. Chorismate <=> 3-[(1-Carboxyvinyl)oxy]benzoate + H2O (R10666, EC 4.2.1.151). Catalysed by chorismate dehydratase: Deide_22480.
3-[(1-Carboxyvinyl)oxy]benzoate <=> 6-Amino-6-deoxyfutalosine. S-Adenosyl-L-methionine + 3-[(1-Carboxyvinyl)oxy]benzoate + H2O <=> 6-Amino-6-deoxyfutalosine + L-Methionine + HCO3- (R10667, EC 2.5.1.120). Catalysed by aminodeoxyfutalosine synthase: Deide_22460.
Dehypoxanthine futalosine <=> Cyclic dehypoxanthine futalosine. Dehypoxanthine futalosine + S-Adenosyl-L-methionine <=> Cyclic dehypoxanthine futalosine + 5'-Deoxyadenosine + L-Methionine (R08588, EC 1.21.98.1). Catalysed by cyclic dehypoxanthinyl futalosine synthase: Deide_16440.
Cyclic dehypoxanthine futalosine <=> 1,4-Dihydroxy-6-naphthoate. Cyclic dehypoxanthine futalosine <=> 1,4-Dihydroxy-6-naphthoate + Glycerone (R08589, EC 4.1.99.29). Catalysed by 5,8-dihydroxy-2-naphthoate synthase: Deide_17720.
Menaquinone <=> Menaquinol. Menaquinone + H+ + NADH <=> Menaquinol + NAD+ (R02964, EC 1.6.5.2). Catalysed by NAD(P)H dehydrogenase (quinone): Deide_3p02491; NAD(P)H dehydrogenase (quinone): wrbA (Deide_3p01190).
6-Amino-6-deoxyfutalosine <=> Futalosine. 6-Amino-6-deoxyfutalosine + H2O <=> Futalosine + Ammonia (R10695, EC 3.5.4.40). Catalysed by aminodeoxyfutalosine deaminase: putative hydrolase (Deide_06650).
Futalosine <=> Dehypoxanthine futalosine. Futalosine + H2O <=> Dehypoxanthine futalosine + Hypoxanthine (R08587, EC 3.2.2.26). Catalysed by futalosine hydrolase: Deide_07551.
Phylloquinol <=> Phylloquinone. Phylloquinone + NADH + H+ <=> Phylloquinol + NAD+ (R03816, EC 1.6.5.2). Catalysed by NAD(P)H dehydrogenase (quinone): Deide_3p02491; NAD(P)H dehydrogenase (quinone): wrbA.
L-Valine <=> 3-Methyl-2-oxobutanoic acid. L-Valine + H2O + NAD+ <=> 3-Methyl-2-oxobutanoic acid + Ammonia + NADH + H+ (R01434, EC 1.4.1.9). Catalysed by leucine dehydrogenase: Deide_00380.
L-Isoleucine <=> (S)-3-Methyl-2-oxopentanoic acid. L-Isoleucine + NAD+ + H2O <=> (S)-3-Methyl-2-oxopentanoic acid + Ammonia + NADH + H+ (R02196, EC 1.4.1.9). Catalysed by leucine dehydrogenase: Deide_00380.
2-Oxoglutarate <=> (R)-2-Hydroxybutane-1,2,4-tricarboxylate. Acetyl-CoA + H2O + 2-Oxoglutarate <=> (R)-2-Hydroxybutane-1,2,4-tricarboxylate + CoA (R00271, EC 2.3.3.14). Catalysed by homocitrate synthase: Deide_13980.
(R)-2-Hydroxybutane-1,2,4-tricarboxylate <=> (Z)-But-1-ene-1,2,4-tricarboxylate. (R)-2-Hydroxybutane-1,2,4-tricarboxylate <=> (Z)-But-1-ene-1,2,4-tricarboxylate + H2O (R03444, EC 4.2.1.114). Catalysed by methanogen homoaconitase large subunit: Deide_13470; methanogen homoaconitase small subunit: Deide_13460.
2-Oxoglutarate <=> Succinyl-CoA. 2-Oxoglutarate + CoA + NAD+ <=> Succinyl-CoA + CO2 + NADH + H+ (R08549, EC 1.2.1.105). Catalysed by 2-oxoglutarate dehydrogenase E1 component: sucA (Deide_21430); dihydrolipoyl dehydrogenase: Deide_20540, Deide_22710; 2-oxoglutarate dehydrogenase E2 component (dihydrolipoamide succinyltransferase): sucB (Deide_21440).
L-Glutamate <=> 2-Oxoglutarate. 2 L-Glutamate + NADP+ <=> L-Glutamine + 2-Oxoglutarate + NADPH + H+ (R00114, EC 1.4.1.13). Catalysed by glutamate synthase (NADPH) large chain: Deide_20950; glutamate synthase (NADPH) small chain: Deide_20940.
L-Glutamate <=> L-Glutamyl 5-phosphate. ATP + L-Glutamate <=> ADP + L-Glutamyl 5-phosphate (R00239, EC 2.7.2.11). Catalysed by glutamate 5-kinase: proB (Deide_13320).
L-Glutamate <=> N-Acetyl-L-glutamate. Acetyl-CoA + L-Glutamate <=> CoA + N-Acetyl-L-glutamate (R00259, EC 2.3.1.1). Catalysed by amino-acid N-acetyltransferase: Deide_00790; glutamate N-acetyltransferase / amino-acid N-acetyltransferase: Deide_10200.
N-Acetyl-L-glutamate <=> N-Acetyl-L-glutamate 5-phosphate. ATP + N-Acetyl-L-glutamate <=> ADP + N-Acetyl-L-glutamate 5-phosphate (R02649, EC 2.7.2.8). Catalysed by acetylglutamate kinase: argB (Deide_02920).
Uroporphyrinogen I <=> Coproporphyrinogen I. Uroporphyrinogen I <=> Coproporphyrinogen I + 4 CO2 (R04972, EC 4.1.1.37). Catalysed by uroporphyrinogen decarboxylase: hemE.
Coproporphyrinogen III <=> Coproporphyrin III. Coproporphyrinogen III + 3 Oxygen <=> Coproporphyrin III + 3 Hydrogen peroxide (R04178, EC 1.3.3.15). Catalysed by protoporphyrinogen/coproporphyrinogen III oxidase: hemY.
Protoporphyrin <=> Magnesium protoporphyrin. ATP + Protoporphyrin + Magnesium cation + H2O <=> ADP + Orthophosphate + Magnesium protoporphyrin + 2 H+ (R03877, EC 6.6.1.1). Catalysed by magnesium chelatase subunit D: chlD (Deide_2p01680); magnesium chelatase subunit I: Deide_04080.
Heme <=> Heme O. Heme + H2O + trans,trans-Farnesyl diphosphate <=> Heme O + Diphosphate (R07411, EC 2.5.1.141). Catalysed by heme o synthase: ctaB (Deide_18310).
Heme O <=> Heme A. Heme O + H2O + 2 Acceptor <=> Heme A + 2 Reduced acceptor (R07412, EC 1.17.99.9). Catalysed by heme a synthase: Deide_18300.
3-Phospho-D-glycerate <=> 3-Phospho-D-glyceroyl phosphate. ATP + 3-Phospho-D-glycerate <=> ADP + 3-Phospho-D-glyceroyl phosphate (R01512, EC 2.7.2.3). Catalysed by phosphoglycerate kinase: Deide_11410.
3-Phospho-D-glycerate <=> 3-Phosphonooxypyruvate. 3-Phospho-D-glycerate + NAD+ <=> 3-Phosphonooxypyruvate + NADH + H+ (R01513, EC 1.1.1.95). Catalysed by D-3-phosphoglycerate dehydrogenase / 2-oxoglutarate reductase: Deide_09800.
L-Serine <=> Pyruvate. L-Serine <=> Pyruvate + Ammonia (R00220, EC 4.3.1.17, 4.3.1.19). Catalysed by L-serine dehydratase: Deide_15210, Deide_15252; threonine dehydratase: ilvA (Deide_04330), Deide_1p00860, Deide_3p02420.
L-Cystathionine <=> L-Homocysteine. L-Cystathionine + H2O <=> L-Homocysteine + Ammonia + Pyruvate (R01286, EC 4.4.1.13). Catalysed by cysteine-S-conjugate beta-lyase: Deide_12920.
L-Homocysteine <=> L-Methionine. 5-Methyltetrahydrofolate + L-Homocysteine <=> Tetrahydrofolate + L-Methionine (R00946, EC 2.1.1.13). Catalysed by 5-methyltetrahydrofolate--homocysteine methyltransferase: Deide_11120.
2-(2'-Methylthio)ethylmalic acid <=> 3-(2'-Methylthio)ethylmalic acid (R08620, EC 4.2.1.170). Catalysed by 3-isopropylmalate/(R)-2-methylmalate dehydratase large subunit: Deide_12420.
2-Oxo-5-methylthiopentanoic acid <=> Homomethionine. 2-Oxo-5-methylthiopentanoic acid + L-Amino acid <=> Homomethionine + 2-Oxo acid (R08622, EC 2.6.1.-). Catalysed by branched-chain amino acid aminotransferase: Deide_09200.
D-Glycerate <=> 2-Phospho-D-glycerate. D-Glycerate + ATP <=> 2-Phospho-D-glycerate + ADP (R08572, EC 2.7.1.165). Catalysed by glycerate 2-kinase: Deide_1p01720.
2-Phospho-D-glycerate <=> Phosphoenolpyruvate. 2-Phospho-D-glycerate <=> Phosphoenolpyruvate + H2O (R00658, EC 4.2.1.11). Catalysed by enolase 1/2/3: Deide_00030.
2-Phospho-D-glycerate <=> 3-Phospho-D-glycerate (R01518, EC 5.4.2.11, 5.4.2.12). Catalysed by 2,3-bisphosphoglycerate-dependent phosphoglycerate mutase: Deide_07270, Deide_22540; 2,3-bisphosphoglycerate-independent phosphoglycerate mutase: apgM (Deide_22650).
Ammonia <=> L-Glutamine. L-Glutamine + H2O <=> L-Glutamate + Ammonia (R00256, EC 3.5.1.2, 6.3.5.5). Catalysed by carbamoyl-phosphate synthase large subunit: carB; carbamoyl-phosphate synthase small subunit: Deide_00810; phosphoribosylformylglycinamidine synthase subunit PurQ / glutaminase: purQ (Deide_21300).
L-Proline <=> (S)-1-Pyrroline-5-carboxylate. L-Proline + NAD+ <=> (S)-1-Pyrroline-5-carboxylate + NADH + H+ (R01248, EC 1.5.1.2). Catalysed by pyrroline-5-carboxylate reductase: Deide_13780.
L-Proline <=> (S)-1-Pyrroline-5-carboxylate. L-Proline + NADP+ <=> (S)-1-Pyrroline-5-carboxylate + NADPH + H+ (R01251, EC 1.5.1.2). Catalysed by pyrroline-5-carboxylate reductase: Deide_13780.
L-Proline <=> (S)-1-Pyrroline-5-carboxylate. L-Proline + Quinone <=> (S)-1-Pyrroline-5-carboxylate + Hydroquinone (R01253, EC 1.5.5.2). Catalysed by proline dehydrogenase: Deide_13840.
ATP + Glycerol <=> ADP + sn-Glycerol 3-phosphate (R00847, EC 2.7.1.30). Catalysed by glycerol kinase: Deide_2p00220.
Links 1-Acylglycerol and Glycerol. 1-Acylglycerol + H2O <=> Glycerol + Fatty acid (R01351, EC 3.1.1.23). Catalysed by acylglycerol lipase: Deide_16080.
Links D-Glyceraldehyde and D-Glycerate. D-Glyceraldehyde + NAD+ + H2O <=> D-Glycerate + NADH + H+ (R01752, EC 1.2.1.3). Catalysed by aldehyde dehydrogenase (NAD+): Deide_21140, Deide_2p00500.
Phosphatidate <=> CDP-diacylglycerol. CTP + Phosphatidate <=> Diphosphate + CDP-diacylglycerol (R01799, EC 2.7.7.41). Catalysed by phosphatidate cytidylyltransferase: Deide_13220.
Phosphatidate <=> 1-Acyl-sn-glycerol 3-phosphate. Phosphatidate + CoA <=> 1-Acyl-sn-glycerol 3-phosphate + Acyl-CoA (R02241, EC 2.3.1.51). Catalysed by 1-acyl-sn-glycerol-3-phosphate acyltransferase: Deide_02130, Deide_2p01205.
1,2-Diacyl-sn-glycerol <=> Phosphatidate. ATP + 1,2-Diacyl-sn-glycerol <=> ADP + Phosphatidate (R02240, EC 2.7.1.107). Catalysed by diacylglycerol kinase (ATP): Deide_10730.

This pathway is Biosynthesis of secondary metabolites - Deinococcus deserti.
KEGG pathway ddr01110
